Pathway: Metabolic pathways - Halomonas sp. KO116 (part 8 of 9)
KEGG pathway hak01100
Organism: Halomonas sp. KO116 (Prokaryotes > Bacteria > other Gammaproteobacteria > Halomonas)
Projected from a reference pathway through KEGG orthologs, so not all of it need apply to this organism.

## Further reactions
* UDP-glucose <=> D-Glucose 1-phosphate. UDP-glucose + H2O <=> UMP + D-Glucose 1-phosphate (R00287, EC 3.6.1.9). Catalysed by nucleoside triphosphate diphosphatase: KO116_02578.
* UDP-glucose <=> Cellulose. UDP-glucose + Cellulose <=> UDP + Cellulose (R02889, EC 2.4.1.12). Catalysed by cellulose synthase (UDP-forming): KO116_01677.
* D-Glucuronolactone <=> D-Glucarate. D-Glucuronolactone + NAD+ + 2 H2O <=> D-Glucarate + NADH + H+ (R02957, EC 1.2.1.3). Catalysed by aldehyde dehydrogenase (NAD+): KO116_00405, KO116_00628, KO116_01493, KO116_01525.
* 5-Dehydro-4-deoxy-D-glucarate <=> 2,5-Dioxopentanoate. 5-Dehydro-4-deoxy-D-glucarate <=> 2,5-Dioxopentanoate + H2O + CO2 (R02279, EC 4.2.1.41). Catalysed by 5-dehydro-4-deoxyglucarate dehydratase: KO116_03374.
* L-Gulonate <=> D-Fructuronate. L-Gulonate + NAD+ <=> D-Fructuronate + NADH + H+ (R10848, EC 1.1.1.380). Catalysed by L-gulonate 5-dehydrogenase: KO116_02821.
* L-Arabinonate <=> 2-Dehydro-3-deoxy-L-arabinonate. L-Arabinonate <=> 2-Dehydro-3-deoxy-L-arabinonate + H2O (R02522, EC 4.2.1.25). Catalysed by L-arabonate dehydrase: KO116_00857.
* O-Succinyl-L-homoserine <=> L-Homocysteine. O-Succinyl-L-homoserine + Hydrogen sulfide <=> L-Homocysteine + Succinate (R01288, EC 2.5.1.-). Catalysed by O-succinylhomoserine sulfhydrylase: KO116_01992.
* Adenosyl cobyrinate hexaamide <=> Adenosyl cobinamide. Adenosyl cobyrinate hexaamide + (R)-1-Aminopropan-2-ol <=> Adenosyl cobinamide + H2O (R05226, EC 3.5.1.90). Catalysed by adenosylcobinamide hydrolase: KO116_01845.
* Toluate <=> cis-1,2-Dihydroxy-4-methylcyclohexa-3,5-diene-1-carboxylate. Toluate + Oxygen + NADPH + H+ <=> cis-1,2-Dihydroxy-4-methylcyclohexa-3,5-diene-1-carboxylate + NADP+ (R05291, EC 1.14.12.-). Catalysed by benzoate/toluate 1,2-dioxygenase subunit alpha: KO116_00232, KO116_03899; benzoate/toluate 1,2-dioxygenase subunit beta: KO116_00233, KO116_00241, KO116_03898.
* cis-1,2-Dihydroxy-4-methylcyclohexa-3,5-diene-1-carboxylate <=> 4-Methylcatechol. cis-1,2-Dihydroxy-4-methylcyclohexa-3,5-diene-1-carboxylate + NADP+ <=> 4-Methylcatechol + CO2 + NADPH + H+ (R05293, EC 1.3.1.67). Catalysed by dihydroxycyclohexadiene carboxylate dehydrogenase: KO116_00235.
* Indole-3-acetaldehyde <=> Indole-3-acetate. Indole-3-acetaldehyde + NAD+ + H2O <=> Indole-3-acetate + NADH + H+ (R02678, EC 1.2.1.3). Catalysed by aldehyde dehydrogenase (NAD+): KO116_00405, KO116_00628, KO116_01493, KO116_01525.
* (Indol-3-yl)acetamide <=> Indole-3-acetate. (Indol-3-yl)acetamide + H2O <=> Indole-3-acetate + Ammonia (R03096, EC 3.5.1.4). Catalysed by amidase: KO116_00200.
* 4-Hydroxybenzoyl-CoA <=> 4-Hydroxybenzoate. 4-Hydroxybenzoyl-CoA + H2O <=> 4-Hydroxybenzoate + CoA (R01301, EC 3.1.2.23). Catalysed by 4-hydroxybenzoyl-CoA thioesterase: KO116_00194, KO116_00936.
* 3-Oxoadipate <=> 2-Maleylacetate. 3-Oxoadipate + NAD+ <=> 2-Maleylacetate + NADH + H+ (R02988, EC 1.3.1.32). Catalysed by maleylacetate reductase: KO116_00393, KO116_02898.
* 3-Oxoadipate <=> 2-Maleylacetate. 3-Oxoadipate + NADP+ <=> 2-Maleylacetate + NADPH + H+ (R02989, EC 1.3.1.32). Catalysed by maleylacetate reductase: KO116_00393, KO116_02898.
* Formylanthranilate <=> Anthranilate. Formylanthranilate + H2O <=> Formate + Anthranilate (R00988, EC 3.5.1.9). Catalysed by arylformamidase: KO116_00934.
* 3-Hydroxyanthranilate <=> Cinnavalininate. 2 3-Hydroxyanthranilate + 4 Oxygen <=> Cinnavalininate + 2 Superoxide + 2 Hydrogen peroxide + 2 H+ (R02670, EC 1.11.1.21, 1.11.1.6). Catalysed by catalase: KO116_03183; catalase-peroxidase: KO116_00565.
* Nicotinate D-ribonucleotide <=> Nicotinate. Nicotinate D-ribonucleotide + Diphosphate + ADP + Orthophosphate <=> Nicotinate + 5-Phospho-alpha-D-ribose 1-diphosphate + ATP + H2O + H+ (R01724, EC 6.3.4.21). Catalysed by nicotinate phosphoribosyltransferase: KO116_01594.
* Nicotinate D-ribonucleotide <=> Deamino-NAD+. Deamino-NAD+ + H2O <=> AMP + Nicotinate D-ribonucleotide (R03004, EC 3.6.1.22, 3.6.1.9). Catalysed by NAD+ diphosphatase: KO116_02145; nucleoside triphosphate diphosphatase: KO116_02578.
* Nicotinate D-ribonucleotide <=> Nicotinate D-ribonucleoside. Nicotinate D-ribonucleotide + H2O <=> Nicotinate D-ribonucleoside + Orthophosphate (R03346, EC 3.1.3.5). Catalysed by 5'/3'-nucleotidase: KO116_01247.
* Nicotinate D-ribonucleoside <=> Nicotinate. Nicotinate D-ribonucleoside + Orthophosphate <=> Nicotinate + alpha-D-Ribose 1-phosphate + H+ (R02295, EC 2.4.2.1). Catalysed by purine-nucleoside phosphorylase: KO116_03310.
* NAD+ <=> NADP+. ATP + NAD+ <=> ADP + NADP+ (R00104, EC 2.7.1.23). Catalysed by NAD+ kinase: KO116_01797.
* NAD+ <=> NADP+. NADPH + NAD+ <=> NADP+ + NADH (R00112, EC 1.6.1.1). Catalysed by NAD(P) transhydrogenase: KO116_01937.
* NAD+ <=> Nicotinamide. NAD+ + Histone N6-acetyl-L-lysine + H2O <=> Nicotinamide + Histone-L-lysine + O-Acetyl-ADP-ribose + H+ (R10633, EC 2.3.1.286). Catalysed by NAD-dependent protein deacetylase/lipoamidase: KO116_03716.
* NAD+ <=> Nicotinamide. NAD+ + Protein N6-acetyl-L-lysine + H2O <=> Nicotinamide + Protein lysine + O-Acetyl-ADP-ribose + H+ (R10634, EC 2.3.1.286). Catalysed by NAD-dependent protein deacetylase/lipoamidase: KO116_03716.
* NAD+ <=> NADP+. NADPH + NAD+ + H+ <=> NADP+ + NADH + H+ (R13176, EC 7.1.1.1). Catalysed by proton-translocating NAD(P)+ transhydrogenase subunit alpha: KO116_00561; proton-translocating NAD(P)+ transhydrogenase subunit beta: KO116_00562.
* dGDP <=> dGTP. dGTP + Pyruvate <=> dGDP + Phosphoenolpyruvate (R01858, EC 2.7.1.40). Catalysed by pyruvate kinase: KO116_01153.
* dGDP <=> dGMP. ATP + dGMP <=> ADP + dGDP (R02090, EC 2.7.4.8). Catalysed by guanylate kinase: KO116_00099.
* dCDP <=> dCMP. ATP + dCMP <=> ADP + dCDP (R01665, EC 2.7.4.25). Catalysed by CMP/dCMP kinase: KO116_02381.
* Links Enzyme N6-(lipoyl)lysine + 4-Methyl-2-oxopentanoate and [Dihydrolipoyllysine-residue (2-methylpropanoyl)transferase] S-(3-methylbutanoyl)dihydrolipoyllysine. 4-Methyl-2-oxopentanoate + Enzyme N6-(lipoyl)lysine <=> [Dihydrolipoyllysine-residue (2-methylpropanoyl)transferase] S-(3-methylbutanoyl)dihydrolipoyllysine + CO2 (R01702, EC 1.2.4.4). Catalysed by 2-oxoisovalerate dehydrogenase E1 component subunit alpha: KO116_02106; 2-oxoisovalerate dehydrogenase E1 component subunit beta: KO116_02107.
* 2-(alpha-D-Mannosyl)-3-phosphoglycerate <=> 2-O-(alpha-D-Mannosyl)-D-glycerate. 2-(alpha-D-Mannosyl)-3-phosphoglycerate + H2O <=> 2-O-(alpha-D-Mannosyl)-D-glycerate + Orthophosphate (R05790, EC 3.1.3.70). Catalysed by mannosyl-3-phosphoglycerate phosphatase: KO116_03003.
* L-Alanine <=> Pyruvate. L-Alanine + NAD+ + H2O <=> Pyruvate + Ammonia + NADH + H+ (R00396, EC 1.4.1.1). Catalysed by alanine dehydrogenase: KO116_03803.
* L-Alanine <=> D-Alanine (R00401, EC 5.1.1.1). Catalysed by alanine racemase: KO116_01252.
* (1R,6S)-1,6-Dihydroxycyclohexa-2,4-diene-1-carboxylate <=> Benzoate. Benzoate + NADPH + H+ + Oxygen <=> (1R,6S)-1,6-Dihydroxycyclohexa-2,4-diene-1-carboxylate + NADP+ (R05622, EC 1.14.12.10). Catalysed by benzoate/toluate 1,2-dioxygenase subunit alpha: KO116_00232, KO116_03899; benzoate/toluate 1,2-dioxygenase subunit beta: KO116_00233, KO116_00241, KO116_03898.
* Formate <=> CO2. Formate + NAD+ <=> H+ + CO2 + NADH (R00519, EC 1.17.1.9). Catalysed by formate dehydrogenase major subunit: KO116_00526, KO116_00740, KO116_P100147; formate dehydrogenase iron-sulfur subunit: KO116_00741; formate dehydrogenase subunit gamma: KO116_00742; formate dehydrogenase beta subunit: KO116_00525.
* L-Citrulline <=> L-Arginine. L-Arginine + H2O <=> L-Citrulline + Ammonia (R00552, EC 3.5.3.6). Catalysed by arginine deiminase: KO116_01391.
* 4-Guanidinobutanamide <=> 4-Guanidinobutanoate. 4-Guanidinobutanamide + H2O <=> 4-Guanidinobutanoate + Ammonia (R03180, EC 3.5.1.4). Catalysed by amidase: KO116_00200.
* 4-Guanidinobutanoate <=> 4-Aminobutanoate. L-Arginine + 4-Aminobutanoate <=> L-Ornithine + 4-Guanidinobutanoate (R01989, EC 2.1.4.1). Catalysed by glycine amidinotransferase: KO116_01581.
* 4-Guanidinobutanoate <=> 4-Aminobutanoate. 4-Guanidinobutanoate + H2O <=> 4-Aminobutanoate + Urea (R01990, EC 3.5.3.7). Catalysed by guanidinobutyrase: KO116_00806.
* L-Arginine <=> D-Arginine (R00567, EC 5.1.1.10). Catalysed by amino-acid racemase: KO116_03222.
* L-Arginine <=> Octopine. Octopine + H2O + Acceptor <=> L-Arginine + Pyruvate + Reduced acceptor (R12707). Catalysed by octopine oxidase subunit B: KO116_00063.
* Indole <=> L-Tryptophan. L-Serine + Indole <=> L-Tryptophan + H2O (R00674, EC 4.2.1.20). Catalysed by tryptophan synthase alpha chain: KO116_01520, KO116_01986; tryptophan synthase beta chain: KO116_01519, KO116_01985.
* 3-Dehydroshikimate <=> Shikimate. Shikimate + NAD+ <=> 3-Dehydroshikimate + NADH + H+ (R06847, EC 1.1.1.24). Catalysed by quinate/shikimate dehydrogenase (NAD+): KO116_00154.
* Pyridoxal phosphate <=> Pyridoxamine phosphate. Pyridoxamine phosphate + H2O + Oxygen <=> Pyridoxal phosphate + Ammonia + Hydrogen peroxide (R00277, EC 1.4.3.5). Catalysed by pyridoxamine 5'-phosphate oxidase: KO116_02221.
* D-Gluconic acid <=> D-Glucono-1,5-lactone. D-Glucono-1,5-lactone + H2O <=> D-Gluconic acid (R01519, EC 3.1.1.17). Catalysed by gluconolactonase: KO116_00077, KO116_01615.
* D-Glucono-1,5-lactone <=> D-Glucose. D-Glucose + Ubiquinone <=> D-Glucono-1,5-lactone + Ubiquinol (R06620, EC 1.1.5.2). Catalysed by quinoprotein glucose dehydrogenase: KO116_02765, KO116_03428, KO116_03479.
* D-Gluconic acid <=> 6-Phospho-D-gluconate. ATP + D-Gluconic acid <=> ADP + 6-Phospho-D-gluconate (R01737, EC 2.7.1.12). Catalysed by gluconokinase: KO116_03216.
* Thiamine <=> 5-(2-Hydroxyethyl)-4-methylthiazole + 4-Amino-5-hydroxymethyl-2-methylpyrimidine. Thiamine + H2O <=> 4-Amino-5-hydroxymethyl-2-methylpyrimidine + 5-(2-Hydroxyethyl)-4-methylthiazole + H+ (R02133, EC 3.5.99.2). Catalysed by thiaminase (transcriptional activator TenA): KO116_03277.
* 4-Amino-5-aminomethyl-2-methylpyrimidine <=> 4-Amino-5-hydroxymethyl-2-methylpyrimidine. 4-Amino-5-aminomethyl-2-methylpyrimidine + H2O <=> 4-Amino-5-hydroxymethyl-2-methylpyrimidine + Ammonia (R09993, EC 3.5.99.2). Catalysed by thiaminase (transcriptional activator TenA): KO116_03277.
* Thymine <=> Thymidine. Thymidine + Orthophosphate <=> Thymine + 2-Deoxy-D-ribose 1-phosphate (R01570, EC 2.4.2.4). Catalysed by thymidine phosphorylase: KO116_03308.
* dTTP <=> dTMP. dTTP + H2O <=> dTMP + Diphosphate (R11323, EC 3.6.1.9). Catalysed by nucleoside triphosphate diphosphatase: KO116_02578.
* dTMP <=> Thymine. dTMP + H2O <=> Thymine + 2-Deoxy-D-ribose 1-phosphate (R12956, EC 3.2.2.10). Catalysed by pyrimidine/purine-5'-nucleotide nucleosidase: KO116_02304.
* Thymidine <=> dTMP. dTMP + H2O <=> Thymidine + Orthophosphate (R01569, EC 3.1.3.5). Catalysed by 5'/3'-nucleotidase: KO116_01247.
* 7,8-Diaminononanoate <=> 8-Amino-7-(carboxyamino)nonanoate. 7,8-Diaminononanoate + CO2 <=> 8-Amino-7-(carboxyamino)nonanoate (R12933, EC 6.3.3.3). Catalysed by dethiobiotin synthetase: KO116_03713.
* 3-Hydroxypimeloyl-CoA <=> 3-Oxopimeloyl-CoA. 3-Hydroxypimeloyl-CoA + NAD+ <=> 3-Oxopimeloyl-CoA + NADH + H+ (R05305, EC 1.1.1.35). Catalysed by 3-hydroxyacyl-CoA dehydrogenase / enoyl-CoA hydratase / 3-hydroxybutyryl-CoA epimerase / enoyl-CoA isomerase: KO116_01769; 3-hydroxyacyl-CoA dehydrogenase: KO116_02128.
* 3-Oxopimeloyl-CoA <=> Glutaryl-CoA. 3-Oxopimeloyl-CoA + CoA <=> Glutaryl-CoA + Acetyl-CoA (R05586, EC 2.3.1.16). Catalysed by acetyl-CoA acyltransferase: KO116_01770.
* Biotin <=> Biotinyl-5'-AMP. ATP + Biotin <=> Diphosphate + Biotinyl-5'-AMP (R01074, EC 6.3.4.15). Catalysed by BirA family transcriptional regulator, biotin operon repressor / biotin---[acetyl-CoA-carboxylase] ligase: KO116_04196.
* Biotinyl-5'-AMP <=> Holo-[carboxylase]. Biotinyl-5'-AMP + Apo-[carboxylase] <=> AMP + Holo-[carboxylase] (R05145, EC 6.3.4.15). Catalysed by BirA family transcriptional regulator, biotin operon repressor / biotin---[acetyl-CoA-carboxylase] ligase: KO116_04196.
* Naphthalene-1,2-diol <=> 1-Hydroxy-2-naphthoate. 1-Hydroxy-2-naphthoate + NADH + H+ + Oxygen <=> Naphthalene-1,2-diol + CO2 + NAD+ + H2O (R05632, EC 1.14.13.1). Catalysed by salicylate hydroxylase: KO116_00227.
* Salicylate <=> Catechol. Salicylate + Oxygen + NADH + H+ <=> Catechol + CO2 + NAD+ + H2O (R00818, EC 1.14.13.1). Catalysed by salicylate hydroxylase: KO116_00227.
* (S)-Allantoin <=> (R)(-)-Allantoin (R03925, EC 5.1.99.3). Catalysed by allantoin racemase: KO116_01144.
* Allantoate <=> (S)-Ureidoglycine. Allantoate + H2O <=> (S)-Ureidoglycine + Ammonia + CO2 (R02423, EC 3.5.3.9). Catalysed by allantoate deiminase: KO116_00648.
* (S)-Ureidoglycine <=> (S)-Ureidoglycolate. (S)-Ureidoglycine + H2O <=> (S)-Ureidoglycolate + Ammonia (R05554, EC 3.5.3.26). Catalysed by (S)-ureidoglycine aminohydrolase: KO116_01151.
* (S)-Ureidoglycolate <=> Urea. (S)-Ureidoglycolate <=> Glyoxylate + Urea (R00776, EC 4.3.2.3). Catalysed by ureidoglycolate lyase: KO116_01152.
* Urea <=> Urea-1-carboxylate. ATP + Urea + HCO3- <=> ADP + Orthophosphate + Urea-1-carboxylate (R00774, EC 6.3.4.6). Catalysed by urea/guanidine carboxylase: KO116_02752.
* Urea-1-carboxylate <=> CO2. Urea-1-carboxylate + H2O <=> 2 CO2 + 2 Ammonia (R00005, EC 3.5.1.54). Catalysed by allophanate hydrolase: KO116_02760.
* Urea <=> HCO3-. Urea + 2 H2O <=> HCO3- + 2 Ammonia (R13420, EC 3.5.1.5). Catalysed by urease subunit alpha: KO116_00372; urease subunit beta: KO116_00371; urease subunit gamma: KO116_00370.
* HCO3- <=> CO2. HCO3- + H+ <=> CO2 + H2O (R10092, EC 4.2.1.1). Catalysed by carbonic anhydrase: KO116_02245.
* alpha-Maltose 1-phosphate <=> Amylose. alpha-Maltose 1-phosphate + Amylose(n) <=> Orthophosphate + Amylose(n+2) (R09994, EC 2.4.99.16). Catalysed by starch synthase (maltosyl-transferring): KO116_01192.
* Starch <=> Dextrin. Starch <=> Dextrin + Maltose (R02112, EC 3.2.1.1). Catalysed by maltose alpha-D-glucosyltransferase / alpha-amylase: KO116_01191.
* Maltodextrin <=> Maltose. Maltodextrin + H2O <=> Maltose (R11262, EC 3.2.1.1). Catalysed by maltose alpha-D-glucosyltransferase / alpha-amylase: KO116_01191.
* Maltose <=> alpha,alpha-Trehalose (R01557, EC 5.4.99.16). Catalysed by maltose alpha-D-glucosyltransferase / alpha-amylase: KO116_01191.
* Maltose <=> D-Glucose. Amylose + n D-Glucose <=> n Maltose (R05196, EC 2.4.1.25). Catalysed by 4-alpha-glucanotransferase: KO116_01196.
* 7,8-Dihydrobiopterin <=> Biopterin. 7,8-Dihydrobiopterin + NADP+ <=> Biopterin + NADPH + H+ (R12644, EC 1.5.1.33). Catalysed by pteridine reductase: KO116_00346.
* Tetrahydrobiopterin <=> Biopterin. Tetrahydrobiopterin + 2 NADP+ <=> Biopterin + 2 NADPH + 2 H+ (R01812, EC 1.5.1.33). Catalysed by pteridine reductase: KO116_00346.
* 4a-Hydroxytetrahydrobiopterin <=> Dihydrobiopterin. 4a-Hydroxytetrahydrobiopterin <=> Dihydrobiopterin + H2O (R04734, EC 4.2.1.96). Catalysed by 4a-hydroxytetrahydrobiopterin dehydratase: KO116_01998.
* Tetrahydrobiopterin <=> 7,8-Dihydrobiopterin. Tetrahydrobiopterin + NADP+ <=> 7,8-Dihydrobiopterin + NADPH + H+ (R11765, EC 1.5.1.3, 1.5.1.33). Catalysed by dihydrofolate reductase: KO116_02966; pteridine reductase: KO116_00346.
* O-Acetyl-L-serine <=> S-Sulfo-L-cysteine. O-Acetyl-L-serine + Thiosulfate <=> S-Sulfo-L-cysteine + Acetate (R03132, EC 2.5.1.144). Catalysed by S-sulfo-L-cysteine synthase (O-acetyl-L-serine-dependent): KO116_02581.
* Ectoine <=> 5-Hydroxyectoine. Ectoine + 2-Oxoglutarate + Oxygen <=> 5-Hydroxyectoine + Succinate + CO2 (R08050, EC 1.14.11.55). Catalysed by ectoine hydroxylase: KO116_00988.
* Reduced FMN <=> Dimethylbenzimidazole. Reduced FMN + Oxygen <=> Dimethylbenzimidazole + D-Erythrose 4-phosphate + H2O (R09083, EC 1.13.11.79). Catalysed by 5,6-dimethylbenzimidazole synthase: KO116_01397.
* Reduced FMN <=> Prenylated FMNH2. Dimethylallyl phosphate + Reduced FMN <=> Prenylated FMNH2 + Orthophosphate (R11225, EC 2.5.1.129). Catalysed by flavin prenyltransferase: KO116_01903.
* Formaldehyde <=> Formate. Formaldehyde + NAD+ + H2O <=> Formate + NADH + H+ (R00604, EC 1.2.1.46). Catalysed by glutathione-independent formaldehyde dehydrogenase: KO116_00524.
* S-(Hydroxymethyl)glutathione <=> S-Formylglutathione. S-(Hydroxymethyl)glutathione + NAD+ <=> S-Formylglutathione + NADH + H+ (R06983, EC 1.1.1.284). Catalysed by S-(hydroxymethyl)glutathione dehydrogenase / alcohol dehydrogenase: KO116_01278.
* S-Formylglutathione <=> Formate. S-Formylglutathione + H2O <=> Formate + Glutathione (R00527, EC 3.1.2.12). Catalysed by S-formylglutathione hydrolase: KO116_01279.
* D-Galacturonate <=> D-Galactaro-1,5-lactone. D-Galacturonate + NAD+ <=> D-Galactaro-1,5-lactone + NADH + H+ (R10841, EC 1.1.1.203). Catalysed by uronate dehydrogenase: KO116_03368.
* D-Galactaro-1,5-lactone <=> D-Galactaro-1,4-lactone (R10846, EC 5.4.1.4). Catalysed by D-galactarolactone isomerase: KO116_03369.
* D-Galactaro-1,4-lactone <=> 5-Dehydro-4-deoxy-D-glucarate (R10847, EC 5.5.1.27). Catalysed by D-galactarolactone cycloisomerase: KO116_03370.
* Molybdoenzyme molybdenum cofactor <=> Guanylyl molybdenum cofactor. Molybdoenzyme molybdenum cofactor + GTP <=> Guanylyl molybdenum cofactor + Diphosphate (R11581, EC 2.7.7.77). Catalysed by molybdenum cofactor guanylyltransferase: KO116_00733.
* Molybdoenzyme molybdenum cofactor <=> Cytidylyl molybdenum cofactor. Molybdoenzyme molybdenum cofactor + CTP <=> Cytidylyl molybdenum cofactor + Diphosphate (R11582, EC 2.7.7.76). Catalysed by molybdenum cofactor cytidylyltransferase: KO116_00298.
* gamma-L-Glutamyl-L-cysteine <=> 5-Oxoproline + L-Cysteine (R02743, EC 4.3.2.9). Catalysed by gamma-glutamylcyclotransferase: KO116_02365.
* 5-Oxoproline <=> L-Glutamate. ATP + 5-Oxoproline + 2 H2O <=> ADP + Orthophosphate + L-Glutamate (R00251, EC 3.5.2.9). Catalysed by 5-oxoprolinase (ATP-hydrolysing) subunit A: KO116_00570; 5-oxoprolinase (ATP-hydrolysing) subunit C: KO116_00568.
* Propanoate <=> Propanoyl-CoA. ATP + Propanoate + CoA <=> AMP + Diphosphate + Propanoyl-CoA (R00925, EC 6.2.1.1, 6.2.1.17). Catalysed by acetyl-CoA synthetase: KO116_01089, KO116_01747; propionyl-CoA synthetase: KO116_02149.
* Propanoate <=> Propanoyl-CoA. Acetyl-CoA + Propanoate <=> Acetate + Propanoyl-CoA (R00928, EC 2.8.3.1). Catalysed by propionate CoA-transferase: KO116_00184.
* Propanoate <=> Propanoyl phosphate. ATP + Propanoate <=> ADP + Propanoyl phosphate (R01353, EC 2.7.2.1). Catalysed by acetate kinase: KO116_P100011.
* D-Tagatose 6-phosphate <=> D-Tagatose 1,6-bisphosphate. D-Tagatose 6-phosphate + ATP <=> D-Tagatose 1,6-bisphosphate + ADP (R03236, EC 2.7.1.11). Catalysed by ATP-dependent phosphofructokinase / diphosphate-dependent phosphofructokinase: KO116_02409.
* myo-Inositol 4-phosphate <=> myo-Inositol. myo-Inositol 4-phosphate + H2O <=> myo-Inositol + Orthophosphate (R01186, EC 3.1.3.25). Catalysed by myo-inositol-1(or 4)-monophosphatase: KO116_02368, KO116_03407, KO116_03678.
* N-Carbamoylputrescine <=> Putrescine. N-Carbamoylputrescine + H2O <=> Putrescine + CO2 + Ammonia (R01152, EC 3.5.1.53). Catalysed by N-carbamoylputrescine amidase: KO116_02346, KO116_02647.
* 4-Aminobutyraldehyde <=> 4-Aminobutanoate. 4-Aminobutyraldehyde + NADP+ + H2O <=> 4-Aminobutanoate + NADPH + H+ (R01986, EC 1.2.1.3). Catalysed by aldehyde dehydrogenase (NAD+): KO116_00405, KO116_00628, KO116_01493, KO116_01525.
* 4-Aminobutyraldehyde <=> 4-Aminobutanoate. 4-Aminobutyraldehyde + NAD+ + H2O <=> 4-Aminobutanoate + NADH + H+ (R02549, EC 1.2.1.3). Catalysed by aldehyde dehydrogenase (NAD+): KO116_00405, KO116_00628, KO116_01493, KO116_01525.
* Putrescine <=> N-Acetylputrescine. Acetyl-CoA + Putrescine <=> CoA + N-Acetylputrescine (R01154, EC 2.3.1.57). Catalysed by diamine N-acetyltransferase: KO116_03379.
* 5-Hydroxy-N-formylkynurenine <=> 5-Hydroxykynurenine. 5-Hydroxy-N-formylkynurenine + H2O <=> 5-Hydroxykynurenine + Formate (R04911, EC 3.5.1.9). Catalysed by arylformamidase: KO116_00934.
* 3,4-Dihydroxymandelaldehyde <=> 3,4-Dihydroxyphenylethyleneglycol. 3,4-Dihydroxyphenylethyleneglycol + NAD+ <=> 3,4-Dihydroxymandelaldehyde + NADH + H+ (R04880, EC 1.1.1.1). Catalysed by alcohol dehydrogenase: KO116_00092; S-(hydroxymethyl)glutathione dehydrogenase / alcohol dehydrogenase: KO116_01278; alcohol dehydrogenase, propanol-preferring: KO116_01174, KO116_02445.
* Creatine <=> Sarcosine. Creatine + H2O <=> Sarcosine + Urea (R01566, EC 3.5.3.3). Catalysed by creatinase: KO116_00409.
* Creatinine <=> Creatine. Creatinine + H2O <=> Creatine (R01884, EC 3.5.2.10). Catalysed by creatinine amidohydrolase: KO116_03245.
* Creatinine <=> N-Methylhydantoin. Creatinine + H2O <=> N-Methylhydantoin + Ammonia (R02922, EC 3.5.4.21). Catalysed by cytosine/creatinine deaminase: KO116_00716.
* N-Methylhydantoin <=> N-Carbamoylsarcosine. ATP + N-Methylhydantoin + 2 H2O <=> ADP + Orthophosphate + N-Carbamoylsarcosine (R03187, EC 3.5.2.14). Catalysed by N-methylhydantoinase B: KO116_00434.
* L-Glutamate 5-semialdehyde <=> L-Glutamate. L-Glutamate 5-semialdehyde + NAD+ + H2O <=> L-Glutamate + NADH + H+ (R00245, EC 1.2.1.88). Catalysed by RHH-type transcriptional regulator, proline utilization regulon repressor / proline dehydrogenase / delta 1-pyrroline-5-carboxylate dehydrogenase: KO116_01791.
* 3'-Phosphoadenylyl sulfate <=> Adenylyl sulfate. 3'-Phosphoadenylyl sulfate + H2O <=> Adenylyl sulfate + Orthophosphate (R00508, EC 3.1.3.7). Catalysed by 3'(2'), 5'-bisphosphate nucleotidase: KO116_00892, KO116_02912.
* Parapyruvate <=> Pyruvate. Parapyruvate <=> 2 Pyruvate (R00008, EC 4.1.3.17). Catalysed by 4-hydroxy-4-methyl-2-oxoglutarate aldolase: KO116_00454.
* D-Galactose <=> D-Galactono-1,4-lactone. D-Galactose + NAD+ <=> D-Galactono-1,4-lactone + NADH + H+ (R01094, EC 1.1.1.48). Catalysed by D-galactose 1-dehydrogenase: KO116_00851.
* D-Galactose <=> D-Galactono-1,4-lactone. D-Galactose + NADP+ <=> D-Galactono-1,4-lactone + NADPH + H+ (R01097, EC 1.1.1.48). Catalysed by D-galactose 1-dehydrogenase: KO116_00851.
* sn-Glycerol 3-phosphate <=> Glycerone phosphate. sn-Glycerol 3-phosphate + NAD+ <=> Glycerone phosphate + NADH + H+ (R00842, EC 1.1.1.94). Catalysed by glycerol-3-phosphate dehydrogenase (NAD(P)+): KO116_02716.
* sn-Glycerol 3-phosphate <=> Glycerone phosphate. sn-Glycerol 3-phosphate + NADP+ <=> Glycerone phosphate + NADPH + H+ (R00844, EC 1.1.1.94). Catalysed by glycerol-3-phosphate dehydrogenase (NAD(P)+): KO116_02716.
* sn-Glycerol 3-phosphate <=> Glycerol. ATP + Glycerol <=> ADP + sn-Glycerol 3-phosphate (R00847, EC 2.7.1.30). Catalysed by glycerol kinase: KO116_02488.
* sn-Glycerol 3-phosphate <=> Glycerone phosphate. sn-Glycerol 3-phosphate + FAD <=> Glycerone phosphate + FADH2 (R00848, EC 1.1.5.3). Catalysed by glycerol-3-phosphate dehydrogenase: KO116_02486.
* sn-Glycerol 3-phosphate <=> 1-Acyl-sn-glycerol 3-phosphate. Acyl phosphate + sn-Glycerol 3-phosphate <=> 1-Acyl-sn-glycerol 3-phosphate + Orthophosphate (R12241, EC 2.3.1.275). Catalysed by acyl phosphate:glycerol-3-phosphate acyltransferase: KO116_01269.
* 1-Organyl-2-lyso-sn-glycero-3-phosphocholine <=> 1-Radyl-2-acyl-sn-glycero-3-phosphocholine. 1-Radyl-2-acyl-sn-glycero-3-phosphocholine + H2O <=> 1-Organyl-2-lyso-sn-glycero-3-phosphocholine + Carboxylate (R07387, EC 3.1.1.4). Catalysed by phospholipase A1/A2: KO116_01707.
* 1,2-Diacyl-sn-glycerol <=> Phosphatidate. ATP + 1,2-Diacyl-sn-glycerol <=> ADP + Phosphatidate (R02240, EC 2.7.1.107). Catalysed by diacylglycerol kinase (ATP): KO116_01029, KO116_02471, KO116_P100084.
* 1,2-Diacyl-sn-glycerol <=> 1,2-Diacyl-3-alpha-D-glucosyl-sn-glycerol. UDP-glucose + 1,2-Diacyl-sn-glycerol <=> UDP + 1,2-Diacyl-3-alpha-D-glucosyl-sn-glycerol (R10850, EC 2.4.1.337). Catalysed by 1,2-diacylglycerol 3-alpha-glucosyltransferase: KO116_01620, KO116_03650.
* 3-(Methylthio)propanoate <=> 1,2-Dihydroxy-5-(methylthio)pent-1-en-3-one. 1,2-Dihydroxy-5-(methylthio)pent-1-en-3-one + Oxygen <=> 3-(Methylthio)propanoate + Formate + CO (R07363, EC 1.13.11.53). Catalysed by 1,2-dihydroxy-3-keto-5-methylthiopentene dioxygenase: KO116_00784.
* 1-Aminocyclopropane-1-carboxylate <=> 2-Oxobutanoate. 1-Aminocyclopropane-1-carboxylate + H2O <=> 2-Oxobutanoate + Ammonia (R00997, EC 3.5.99.7). Catalysed by 1-aminocyclopropane-1-carboxylate deaminase: KO116_00600.
* Ethanolamine <=> Acetaldehyde. Ethanolamine <=> Acetaldehyde + Ammonia (R00749, EC 4.3.1.7). Catalysed by ethanolamine ammonia-lyase large subunit: KO116_03721; ethanolamine ammonia-lyase small subunit: KO116_03720.
* CDP-diacylglycerol <=> Phosphatidylglycerophosphate. CDP-diacylglycerol + sn-Glycerol 3-phosphate <=> CMP + Phosphatidylglycerophosphate (R01801, EC 2.7.8.5). Catalysed by CDP-diacylglycerol---glycerol-3-phosphate 3-phosphatidyltransferase: KO116_02836.
* Phosphatidylglycerophosphate <=> Phosphatidylglycerol. Phosphatidylglycerophosphate + H2O <=> Phosphatidylglycerol + Orthophosphate (R02029, EC 3.1.3.27). Catalysed by phosphatidylglycerophosphatase A: KO116_01340, KO116_02985.
* D-Glucose 6-phosphate <=> D-Glucose. ATP + D-Glucose <=> ADP + D-Glucose 6-phosphate (R00299, EC 2.7.1.2). Catalysed by glucokinase: KO116_01842.
* D-Glucose 6-phosphate <=> D-Fructose 6-phosphate (R00771, EC 5.3.1.9). Catalysed by glucose-6-phosphate isomerase: KO116_01813, KO116_02778, KO116_02919.
* Glutathione <=> Cys-Gly. Glutathione + H2O <=> Cys-Gly + L-Glutamate (R00494, EC 3.4.19.13). Catalysed by gamma-glutamyltranspeptidase / glutathione hydrolase: KO116_02035, KO116_03347.
* Cys-Gly <=> Glycine + L-Cysteine. Cys-Gly + H2O <=> L-Cysteine + Glycine (R00899, EC 3.4.11.1, 3.4.11.2). Catalysed by leucyl aminopeptidase: KO116_03748; aminopeptidase N: KO116_02724.
* Glutathione <=> (5-L-Glutamyl)-L-amino acid. Glutathione + L-Amino acid <=> Cys-Gly + (5-L-Glutamyl)-L-amino acid (R01262, EC 2.3.2.2). Catalysed by gamma-glutamyltranspeptidase / glutathione hydrolase: KO116_02035, KO116_03347.
* (5-L-Glutamyl)-L-amino acid <=> 5-Oxoproline. (5-L-Glutamyl)-L-amino acid <=> 5-Oxoproline + L-Amino acid (R03749, EC 4.3.2.9). Catalysed by gamma-glutamylcyclotransferase: KO116_02365.
* Glutathione <=> R-S-Glutathione. RX + Glutathione <=> Halide + R-S-Glutathione (R03522, EC 2.5.1.18). Catalysed by glutathione S-transferase: KO116_00334, KO116_01550, KO116_01572, KO116_02551, KO116_03229, KO116_04063, KO116_P200056.
* R-S-Glutathione <=> R-S-Cysteinylglycine. R-S-Glutathione + H2O <=> R-S-Cysteinylglycine + L-Glutamate (R03916, EC 2.3.2.2). Catalysed by gamma-glutamyltranspeptidase / glutathione hydrolase: KO116_02035, KO116_03347.
* R-S-Cysteinylglycine <=> S-Substituted L-cysteine. R-S-Cysteinylglycine + H2O <=> S-Substituted L-cysteine + Glycine (R04951, EC 3.4.11.1, 3.4.11.2). Catalysed by leucyl aminopeptidase: KO116_03748; aminopeptidase N: KO116_02724.
* Glutathione disulfide <=> Glutathione. 2 Glutathione + NADP+ <=> Glutathione disulfide + NADPH + H+ (R00115, EC 1.8.1.7). Catalysed by glutathione reductase (NADPH): KO116_02244, KO116_P100269.
* Glutathione <=> 5-Oxoproline + Cys-Gly. Glutathione <=> Cys-Gly + 5-Oxoproline (R11861, EC 4.3.2.7). Catalysed by glutathione-specific gamma-glutamylcyclotransferase: KO116_00641.
* Glutathione disulfide <=> Glutathione. Hydrogen peroxide + 2 Glutathione <=> Glutathione disulfide + 2 H2O (R00274, EC 1.11.1.9). Catalysed by glutathione peroxidase: KO116_01376.
* Tetrathionate <=> Thiosulfate. Tetrathionate + 2 e- <=> 2 Thiosulfate (R10150). Catalysed by tetrathionate reductase subunit A: KO116_02181; tetrathionate reductase subunit B: KO116_02183; tetrathionate reductase subunit C: KO116_02182.
* Nitroalkane <=> Nitrite. Ethylnitronate + Oxygen + Reduced FMN <=> Acetaldehyde + Nitrite + FMN + H2O (R00025, EC 1.13.12.16). Catalysed by nitronate monooxygenase: KO116_02124.
* (R)-Malate <=> Pyruvate. (R)-Malate + NAD+ <=> Pyruvate + CO2 + NADH + H+ (R00215, EC 1.1.1.83). Catalysed by tartrate dehydrogenase/decarboxylase / D-malate dehydrogenase: KO116_01616.
* 4-Carboxy-4-hydroxy-2-oxoadipate <=> Oxaloacetate. 4-Carboxy-4-hydroxy-2-oxoadipate <=> Oxaloacetate + Pyruvate (R00350, EC 4.1.3.17). Catalysed by 4-hydroxy-4-methyl-2-oxoglutarate aldolase: KO116_00454.
* 4-Hydroxy-2-oxoglutarate <=> Glyoxylate. 4-Hydroxy-2-oxoglutarate <=> Pyruvate + Glyoxylate (R00470, EC 4.1.3.42). Catalysed by 2-dehydro-3-deoxyphosphogluconate aldolase / (4S)-4-hydroxy-2-oxoglutarate aldolase: KO116_01834.
* L-Asparagine <=> L-Aspartate. L-Asparagine + H2O <=> L-Aspartate + Ammonia (R00485, EC 3.5.1.1). Catalysed by L-asparaginase: KO116_00613, KO116_02047.
* ITP <=> IMP. ITP + H2O <=> IMP + Diphosphate (R00720, EC 3.6.1.66). Catalysed by XTP/dITP diphosphohydrolase: KO116_00009; nucleoside triphosphate diphosphatase: KO116_02578.
* ITP <=> IDP. ATP + IDP <=> ADP + ITP (R00722, EC 2.7.4.6). Catalysed by nucleoside-diphosphate kinase: KO116_03684.
* Ethanol <=> Acetaldehyde. Ethanol + NAD+ <=> Acetaldehyde + NADH + H+ (R00754, EC 1.1.1.1). Catalysed by alcohol dehydrogenase: KO116_00092; S-(hydroxymethyl)glutathione dehydrogenase / alcohol dehydrogenase: KO116_01278; alcohol dehydrogenase, propanol-preferring: KO116_01174, KO116_02445.
* Mannitol <=> D-Fructose. Mannitol + NAD+ <=> D-Fructose + NADH + H+ (R00868, EC 1.1.1.67). Catalysed by mannitol 2-dehydrogenase: KO116_03197.
* ADP-ribose <=> D-Ribose 5-phosphate. ADP-ribose + H2O <=> AMP + D-Ribose 5-phosphate (R01054, EC 3.6.1.13, 3.6.1.-). Catalysed by ADP-ribose diphosphatase: KO116_02795; ADP compounds hydrolase: KO116_02980.
* 2-Oxosuccinamate <=> Oxaloacetate. 2-Oxosuccinamate + H2O <=> Oxaloacetate + Ammonia (R00348, EC 3.5.1.3). Catalysed by omega-amidase: KO116_02134.
* Acyl-[acyl-carrier protein] <=> trans-2,3-Dehydroacyl-[acyl-carrier protein]. Acyl-[acyl-carrier protein] + NADP+ <=> trans-2,3-Dehydroacyl-[acyl-carrier protein] + NADPH + H+ (R01404, EC 1.3.1.10). Catalysed by enoyl-[acyl-carrier protein] reductase I: KO116_P100002.
